Transport, extracellular in Bacteroides salanitronis DSM 18170
Subsystem of EMBL GEMs Bacteroides salanitronis DSM 18170, a genome-scale metabolic model of Bacteroides salanitronis DSM 18170. It holds 32 reactions and 11 genes.
The model file names no subsystems; reactions are grouped by the subsystem or pathway that their identifiers have in BiGG, VMH, KEGG or MetaCyc, so a group may be only a fragment of its pathway.

1. Acetaldehyde reversible transport (ACALDt)
   Acetaldehyde [extracellular space] <=> Acetaldehyde [cytosol]
   Genes: none (spontaneous)

2. Adenine transport in via proton symport (ADEt2)
   Adenine [extracellular space] + H+ [extracellular space] => Adenine [cytosol] + H+ [cytosol]
   Genes: WP_013618031.1

3. D arabinose reversible transport (ARAB_Dt)
   D Arabinose [extracellular space] <=> D Arabinose [cytosol]

4. L arganine reversible transport via proton symport (ARGt2r)
   L-Arginine [extracellular space] + H+ [extracellular space] => L-Arginine [cytosol] + H+ [cytosol]
   Genes: WP_041584069.1

5. Benzoate transport (diffusion) (BZt)
   Benzoate [extracellular space] <=> Benzoate [cytosol]
   Genes: none (spontaneous)

6. Choline transport via proton symport (CHLt2)
   Choline [extracellular space] + H+ [extracellular space] <=> Choline [cytosol] + H+ [cytosol]

7. CO2 transporter via diffusion (CO2t)
   CO2 [extracellular space] <=> CO2 [cytosol]
   Genes: none (spontaneous)

8. Deoxyadenosine transport in via proton symport (DADNt2)
   Deoxyadenosine [extracellular space] + H+ [extracellular space] => Deoxyadenosine [cytosol] + H+ [cytosol]
   Genes: WP_041583816.1

9. Deoxycytidine transport in via proton symport (DCYTt2)
   Deoxycytidine [extracellular space] + H+ [extracellular space] => Deoxycytidine [cytosol] + H+ [cytosol]
   Genes: WP_041583816.1

10. Deoxyguanosine transport in via proton symport (DGSNt2)
   Deoxyguanosine [extracellular space] + H+ [extracellular space] => Deoxyguanosine [cytosol] + H+ [cytosol]
   Genes: WP_041583816.1

11. Deoxyinosine transport in via proton symport (DINSt2)
   Deoxyinosine [extracellular space] + H+ [extracellular space] => Deoxyinosine [cytosol] + H+ [cytosol]
   Genes: WP_041583816.1

12. Deoxyuridine transport in via proton symport (DURIt2)
   Deoxyuridine [extracellular space] + H+ [extracellular space] => Deoxyuridine [cytosol] + H+ [cytosol]
   Genes: WP_041583816.1

13. Ethanolamine transport via diffusion  extracellular (ETHAt)
   Ethanolamine [extracellular space] <=> Ethanolamine [cytosol]

14. L-fucose transport via proton symport (FUCt)
   L-Fucose [extracellular space] + H+ [extracellular space] <=> L-Fucose [cytosol] + H+ [cytosol]
   Genes: WP_013616306.1

15. D-glucose transport in via proton symport (GLCt2)
   D-Glucose [extracellular space] + H+ [extracellular space] => D-Glucose [cytosol] + H+ [cytosol]
   Genes: WP_013616306.1

16. Glyceraldehyde facilitated diffusion (GLYALDt)
   D-Glyceraldehyde [extracellular space] <=> D-Glyceraldehyde [cytosol]

17. Glycolate transport via proton symport, reversible (GLYCLTt2r)
   Glycolate [extracellular space] + H+ [extracellular space] <=> Glycolate [cytosol] + H+ [cytosol]

18. Guanosine transport in via proton symport (GSNt2)
   Guanosine [extracellular space] + H+ [extracellular space] => Guanosine [cytosol] + H+ [cytosol]
   Genes: WP_041583816.1

19. Guanine reversible transport via proton symport (GUAt2r)
   Guanine [extracellular space] + H+ [extracellular space] => Guanine [cytosol] + H+ [cytosol]
   Genes: WP_013618031.1

20. H2O transport via diffusion (H2Ot)
   H2O [extracellular space] <=> H2O [cytosol]
   Genes: WP_013617521.1 (can also be spontaneous)

21. H2St
   Hydrogen sulfide [extracellular space] <=> Hydrogen sulfide [cytosol]
   Genes: none (spontaneous)

22. Potassium reversible transport  via proton symport (Kt2r)
   H+ [extracellular space] + Potassium [extracellular space] => H+ [cytosol] + Potassium [cytosol]
   Genes: WP_013617263.1 or WP_013619510.1

23. Lactose transport via proton symport (LCTSt)
   H+ [extracellular space] + Lactose [extracellular space] <=> H+ [cytosol] + Lactose [cytosol]

24. Melibiose transport in via symport (MELIBt2)
   H+ [extracellular space] + Melibiose [extracellular space] => H+ [cytosol] + Melibiose [cytosol]

25. Sodium proton antiporter  HNA is 11 (NAt3_1)
   Sodium [cytosol] + H+ [extracellular space] => H+ [cytosol] + Sodium [extracellular space]
   Genes: WP_013616210.1 or WP_013617054.1 or WP_013618234.1

26. Ammonia reversible transport (NH4t)
   Ammonium [extracellular space] <=> Ammonium [cytosol]
   Genes: none (spontaneous)

27. O2 transport  diffusion (O2t)
   O2 [extracellular space] <=> O2 [cytosol]
   Genes: none (spontaneous)

28. SO4t4 2 (SO4t4_2)
   2 Sodium [extracellular space] + Sulfate [extracellular space] => 2 Sodium [cytosol] + Sulfate [cytosol]
   Genes: WP_013616222.1

29. Spermidine transport out via proton antiport (SPMDt3)
   Spermidine [cytosol] + H+ [extracellular space] => H+ [cytosol] + Spermidine [extracellular space]

30. Urea transport via facilitate diffusion (UREAt)
   Urea [extracellular space] <=> Urea [cytosol]

31. Uridine transport in via proton symport (URIt2)
   H+ [extracellular space] + Uridine [extracellular space] => H+ [cytosol] + Uridine [cytosol]
   Genes: WP_041583816.1

32. Xanthosine transport in via proton symport (XTSNt2)
   H+ [extracellular space] + Xanthosine [extracellular space] <=> H+ [cytosol] + Xanthosine [cytosol]
   Genes: WP_041583816.1